A KEGG organism pathway
Organism: Streptococcus thermophilus LMD-9 (Prokaryotes > Bacteria > Bacilli > Streptococcus)
Derived from the reference map by orthology, which does not show that the pathway is active here.

## Reaction sequence 1
(1) Acetyl-[acyl-carrier protein] + Malonyl-[acyl-carrier protein] => Acetoacetyl-[acp]. Acetyl-[acyl-carrier protein] + Malonyl-[acyl-carrier protein] <=> Acetoacetyl-[acp] + CO2 + Acyl-carrier protein (R04355, EC 2.3.1.179). Catalysed by 3-oxoacyl-[acyl-carrier-protein] synthase II: STER_0434.
(2) Acetoacetyl-[acp] => (3R)-3-Hydroxybutanoyl-[acyl-carrier protein]. (3R)-3-Hydroxybutanoyl-[acyl-carrier protein] + NADP+ <=> Acetoacetyl-[acp] + NADPH + H+ (R04533, EC 1.1.1.100). Catalysed by 3-oxoacyl-[acyl-carrier protein] reductase: STER_0433.
(3) (3R)-3-Hydroxybutanoyl-[acyl-carrier protein] => But-2-enoyl-[acyl-carrier protein]. (3R)-3-Hydroxybutanoyl-[acyl-carrier protein] <=> But-2-enoyl-[acyl-carrier protein] + H2O (R04428, EC 4.2.1.59). Catalysed by 3-hydroxyacyl-[acyl-carrier-protein] dehydratase: STER_0436.
(4) But-2-enoyl-[acyl-carrier protein] => Butyryl-[acp]. Butyryl-[acp] + NAD+ <=> But-2-enoyl-[acyl-carrier protein] + NADH + H+ (R04429, EC 1.3.1.9). Catalysed by enoyl-[acyl-carrier protein] reductase II: STER_0431.
(5) Butyryl-[acp] + Malonyl-[acyl-carrier protein] => 3-Oxohexanoyl-[acp]. Butyryl-[acp] + Malonyl-[acyl-carrier protein] <=> 3-Oxohexanoyl-[acp] + CO2 + Acyl-carrier protein (R04952, EC 2.3.1.179). Catalysed by 3-oxoacyl-[acyl-carrier-protein] synthase II: STER_0434.
(6) 3-Oxohexanoyl-[acp] => (3R)-3-Hydroxyhexanoyl-[acyl-carrier protein]. (3R)-3-Hydroxyhexanoyl-[acyl-carrier protein] + NADP+ <=> 3-Oxohexanoyl-[acp] + NADPH + H+ (R04953, EC 1.1.1.100). Catalysed by 3-oxoacyl-[acyl-carrier protein] reductase: STER_0433.
(7) (3R)-3-Hydroxyhexanoyl-[acyl-carrier protein] => trans-Hex-2-enoyl-[acp]. (3R)-3-Hydroxyhexanoyl-[acyl-carrier protein] <=> trans-Hex-2-enoyl-[acp] + H2O (R04954, EC 4.2.1.59). Catalysed by 3-hydroxyacyl-[acyl-carrier-protein] dehydratase: STER_0436.
(8) trans-Hex-2-enoyl-[acp] => Hexanoyl-[acp]. Hexanoyl-[acp] + NAD+ <=> trans-Hex-2-enoyl-[acp] + NADH + H+ (R04955, EC 1.3.1.9). Catalysed by enoyl-[acyl-carrier protein] reductase II: STER_0431.
(9) Hexanoyl-[acp] + Malonyl-[acyl-carrier protein] => 3-Oxooctanoyl-[acp]. Hexanoyl-[acp] + Malonyl-[acyl-carrier protein] <=> 3-Oxooctanoyl-[acp] + CO2 + Acyl-carrier protein (R04957, EC 2.3.1.179). Catalysed by 3-oxoacyl-[acyl-carrier-protein] synthase II: STER_0434.
(10) 3-Oxooctanoyl-[acp] => (3R)-3-Hydroxyoctanoyl-[acyl-carrier protein]. (3R)-3-Hydroxyoctanoyl-[acyl-carrier protein] + NADP+ <=> 3-Oxooctanoyl-[acp] + NADPH + H+ (R04536, EC 1.1.1.100). Catalysed by 3-oxoacyl-[acyl-carrier protein] reductase: STER_0433.
(11) (3R)-3-Hydroxyoctanoyl-[acyl-carrier protein] => trans-Oct-2-enoyl-[acp]. (3R)-3-Hydroxyoctanoyl-[acyl-carrier protein] <=> trans-Oct-2-enoyl-[acp] + H2O (R04537, EC 4.2.1.59). Catalysed by 3-hydroxyacyl-[acyl-carrier-protein] dehydratase: STER_0436.
(12) trans-Oct-2-enoyl-[acp] => Octanoyl-[acp]. Octanoyl-[acp] + NAD+ <=> trans-Oct-2-enoyl-[acp] + NADH + H+ (R04958, EC 1.3.1.9). Catalysed by enoyl-[acyl-carrier protein] reductase II: STER_0431.
(13) Octanoyl-[acp] + Malonyl-[acyl-carrier protein] => 3-Oxodecanoyl-[acp]. Octanoyl-[acp] + Malonyl-[acyl-carrier protein] <=> 3-Oxodecanoyl-[acp] + CO2 + Acyl-carrier protein (R04960, EC 2.3.1.179). Catalysed by 3-oxoacyl-[acyl-carrier-protein] synthase II: STER_0434.
(14) 3-Oxodecanoyl-[acp] => (3R)-3-Hydroxydecanoyl-[acyl-carrier protein]. (3R)-3-Hydroxydecanoyl-[acyl-carrier protein] + NADP+ <=> 3-Oxodecanoyl-[acp] + NADPH (R04534, EC 1.1.1.100). Catalysed by 3-oxoacyl-[acyl-carrier protein] reductase: STER_0433.
(15) (3R)-3-Hydroxydecanoyl-[acyl-carrier protein] => trans-Dec-2-enoyl-[acp]. (3R)-3-Hydroxydecanoyl-[acyl-carrier protein] <=> trans-Dec-2-enoyl-[acp] + H2O (R04535, EC 4.2.1.59). Catalysed by 3-hydroxyacyl-[acyl-carrier-protein] dehydratase: STER_0436.
(16) trans-Dec-2-enoyl-[acp] => Decanoyl-[acp]. Decanoyl-[acp] + NAD+ <=> trans-Dec-2-enoyl-[acp] + NADH + H+ (R04961, EC 1.3.1.9). Catalysed by enoyl-[acyl-carrier protein] reductase II: STER_0431.
(17) Decanoyl-[acp] + Malonyl-[acyl-carrier protein] => 3-Oxododecanoyl-[acp]. Decanoyl-[acp] + Malonyl-[acyl-carrier protein] <=> 3-Oxododecanoyl-[acp] + CO2 + Acyl-carrier protein (R04963, EC 2.3.1.179). Catalysed by 3-oxoacyl-[acyl-carrier-protein] synthase II: STER_0434.
(18) 3-Oxododecanoyl-[acp] => (3R)-3-Hydroxydodecanoyl-[acyl-carrier protein]. (3R)-3-Hydroxydodecanoyl-[acyl-carrier protein] + NADP+ <=> 3-Oxododecanoyl-[acp] + NADPH + H+ (R04964, EC 1.1.1.100). Catalysed by 3-oxoacyl-[acyl-carrier protein] reductase: STER_0433.
(19) (3R)-3-Hydroxydodecanoyl-[acyl-carrier protein] => trans-Dodec-2-enoyl-[acp]. (3R)-3-Hydroxydodecanoyl-[acyl-carrier protein] <=> trans-Dodec-2-enoyl-[acp] + H2O (R04965, EC 4.2.1.59). Catalysed by 3-hydroxyacyl-[acyl-carrier-protein] dehydratase: STER_0436.
(20) trans-Dodec-2-enoyl-[acp] => Dodecanoyl-[acyl-carrier protein]. Dodecanoyl-[acyl-carrier protein] + NAD+ <=> trans-Dodec-2-enoyl-[acp] + NADH + H+ (R04724, EC 1.3.1.9). Catalysed by enoyl-[acyl-carrier protein] reductase II: STER_0431.
(21) Dodecanoyl-[acyl-carrier protein] + Malonyl-[acyl-carrier protein] => 3-Oxotetradecanoyl-[acp]. Dodecanoyl-[acyl-carrier protein] + Malonyl-[acyl-carrier protein] <=> 3-Oxotetradecanoyl-[acp] + CO2 + Acyl-carrier protein (R04726, EC 2.3.1.179). Catalysed by 3-oxoacyl-[acyl-carrier-protein] synthase II: STER_0434.
(22) 3-Oxotetradecanoyl-[acp] => (3R)-3-Hydroxytetradecanoyl-[acyl-carrier protein]. (3R)-3-Hydroxytetradecanoyl-[acyl-carrier protein] + NADP+ <=> 3-Oxotetradecanoyl-[acp] + NADPH + H+ (R04566, EC 1.1.1.100). Catalysed by 3-oxoacyl-[acyl-carrier protein] reductase: STER_0433.
(23) (3R)-3-Hydroxytetradecanoyl-[acyl-carrier protein] => trans-Tetradec-2-enoyl-[acp]. (3R)-3-Hydroxytetradecanoyl-[acyl-carrier protein] <=> trans-Tetradec-2-enoyl-[acp] + H2O (R04568, EC 4.2.1.59). Catalysed by 3-hydroxyacyl-[acyl-carrier-protein] dehydratase: STER_0436.
(24) trans-Tetradec-2-enoyl-[acp] => Tetradecanoyl-[acp]. Tetradecanoyl-[acp] + NAD+ <=> trans-Tetradec-2-enoyl-[acp] + NADH + H+ (R04966, EC 1.3.1.9). Catalysed by enoyl-[acyl-carrier protein] reductase II: STER_0431.
(25) Tetradecanoyl-[acp] + Malonyl-[acyl-carrier protein] => 3-Oxohexadecanoyl-[acp]. Tetradecanoyl-[acp] + Malonyl-[acyl-carrier protein] <=> 3-Oxohexadecanoyl-[acp] + CO2 + Acyl-carrier protein (R04968, EC 2.3.1.179). Catalysed by 3-oxoacyl-[acyl-carrier-protein] synthase II: STER_0434.
(26) 3-Oxohexadecanoyl-[acp] => (3R)-3-Hydroxypalmitoyl-[acyl-carrier protein]. (3R)-3-Hydroxypalmitoyl-[acyl-carrier protein] + NADP+ <=> 3-Oxohexadecanoyl-[acp] + NADPH + H+ (R04543, EC 1.1.1.100). Catalysed by 3-oxoacyl-[acyl-carrier protein] reductase: STER_0433.
(27) (3R)-3-Hydroxypalmitoyl-[acyl-carrier protein] => trans-Hexadec-2-enoyl-[acp]. (3R)-3-Hydroxypalmitoyl-[acyl-carrier protein] <=> trans-Hexadec-2-enoyl-[acp] + H2O (R04544, EC 4.2.1.59). Catalysed by 3-hydroxyacyl-[acyl-carrier-protein] dehydratase: STER_0436.
(28) trans-Hexadec-2-enoyl-[acp] => Hexadecanoyl-[acp]. Hexadecanoyl-[acp] + NAD+ <=> trans-Hexadec-2-enoyl-[acp] + NADH + H+ (R04969, EC 1.3.1.9). Catalysed by enoyl-[acyl-carrier protein] reductase II: STER_0431.

## Reaction sequence 2 (genes listed for only part of it)
(1) Acetyl-CoA => Malonyl-CoA. ATP + Acetyl-CoA + HCO3- <=> ADP + Orthophosphate + Malonyl-CoA (R00742, EC 6.4.1.2). Catalysed by acetyl-CoA carboxylase, biotin carboxylase subunit: STER_0437; acetyl-CoA carboxylase carboxyl transferase subunit alpha: STER_0439; acetyl-CoA carboxylase carboxyl transferase subunit beta: STER_0438; acetyl-CoA carboxylase biotin carboxyl carrier protein: STER_0435.
(2) Malonyl-CoA => Malonyl-[acyl-carrier protein]. Malonyl-CoA + Acyl-carrier protein <=> CoA + Malonyl-[acyl-carrier protein] (R01626, EC 2.3.1.39). Catalysed by [acyl-carrier-protein] S-malonyltransferase: STER_0432.
(3) From the substrate of step 1: Acetyl-CoA => Acetyl-[acyl-carrier protein]. Reaction R01624. No gene is listed for this step.
(4) Acetyl-[acyl-carrier protein] + Malonyl-[acyl-carrier protein] => Acetoacetyl-[acp]. Reaction R04355 (STER_0434), as in step 1 of reaction sequence 1.
Alternative to steps 3-4: Acetyl-CoA + Malonyl-[acyl-carrier protein] => Acetoacetyl-[acp]. Acetyl-CoA + Malonyl-[acyl-carrier protein] <=> Acetoacetyl-[acp] + CoA + CO2 (R10707, EC 2.3.1.180). Catalysed by 3-oxoacyl-[acyl-carrier-protein] synthase III: STER_0429.

## Further reactions
Hexadecanoyl-[acp] => 3-Oxostearoyl-[acp]. Hexadecanoyl-[acp] + Malonyl-[acyl-carrier protein] <=> 3-Oxostearoyl-[acp] + Acyl-carrier protein + CO2 (R07762, EC 2.3.1.179). Catalysed by 3-oxoacyl-[acyl-carrier-protein] synthase II: STER_0434.
3-Oxostearoyl-[acp] => (3R)-3-Hydroxyoctadecanoyl-[acyl-carrier protein]. 3-Oxostearoyl-[acp] + NADPH + H+ <=> (3R)-3-Hydroxyoctadecanoyl-[acyl-carrier protein] + NADP+ (R07763, EC 1.1.1.100). Catalysed by 3-oxoacyl-[acyl-carrier protein] reductase: STER_0433.
(3R)-3-Hydroxyoctadecanoyl-[acyl-carrier protein] => (2E)-Octadecenoyl-[acp]. (3R)-3-Hydroxyoctadecanoyl-[acyl-carrier protein] <=> (2E)-Octadecenoyl-[acp] + H2O (R07764, EC 2.3.1.-, 4.2.1.-). Catalysed by 3-hydroxyacyl-[acyl-carrier-protein] dehydratase: STER_0436.
(2E)-Octadecenoyl-[acp] => Octadecanoyl-[acyl-carrier protein]. (2E)-Octadecenoyl-[acp] + NADH + H+ <=> Octadecanoyl-[acyl-carrier protein] + NAD+ (R07765, EC 1.3.1.9). Catalysed by enoyl-[acyl-carrier protein] reductase II: STER_0431.

Name of this pathway: Fatty acid metabolism - Streptococcus thermophilus LMD-9
KEGG pathway ste01212
Class: Pathway map

## Modules complete in this genome
Fatty acid biosynthesis, initiation (M00082)
Fatty acid biosynthesis, elongation (M00083)
